Purine and Pyrimidine Biosynthesis in Alloscardovia omnicolens DSM 21503
Subsystem of EMBL GEMs Alloscardovia omnicolens DSM 21503, a genome-scale metabolic model of Alloscardovia omnicolens DSM 21503. It holds 23 reactions and 22 genes.
The model file names no subsystems; reactions are grouped by the subsystem or pathway that their identifiers have in BiGG, VMH, KEGG or MetaCyc, so a group may be only a fragment of its pathway.

- L-Aspartate + GTP + IMP => N6-(1,2-Dicarboxyethyl)-AMP + GDP + 2 H+ + Phosphate in the cytosol. Adenylosuccinate synthase (EC 6.3.4.4), encoded by G464_RS0106315.
- N6-(1,2-Dicarboxyethyl)-AMP <=> AMP + Fumarate in the cytosol. Adenylsuccinate lyase (EC 4.3.2.2), encoded by purB.
- (S)-2-[5-Amino-1-(5-phospho-D-ribosyl)imidazole-4-carboxamido]succinate <=> 5-Amino-1-(5-Phospho-D-ribosyl)imidazole-4-carboxamide + Fumarate in the cytosol. Adenylosuccinate lyase (EC 4.3.2.2), encoded by purB.
- 10-Formyltetrahydrofolate + 5-Amino-1-(5-Phospho-D-ribosyl)imidazole-4-carboxamide <=> 5-Formamido-1-(5-phospho-D-ribosyl)imidazole-4-carboxamide + 5,6,7,8-Tetrahydrofolate in the cytosol. Phosphoribosylaminoimidazolecarboxamide formyltransferase (EC 2.1.2.3), encoded by purH.
- H2O + IMP <=> 5-Formamido-1-(5-phospho-D-ribosyl)imidazole-4-carboxamide in the cytosol. IMP cyclohydrolase (EC 3.5.4.10), encoded by purH.
- 5-amino-1-(5-phospho-D-ribosyl)imidazole + ATP + Bicarbonate => 5-phosphoribosyl-5-carboxyaminoimidazole + ADP + H+ + Phosphate in the cytosol. Phosphoribosylaminoimidazole carboxylase (EC 6.3.4.18), encoded by purK.
- 5-amino-1-(5-phospho-D-ribosyl)imidazole-4-carboxylate <=> 5-phosphoribosyl-5-carboxyaminoimidazole in the cytosol. Phosphoribosylaminoimidazole carboxylase (mutase rxn) (EC 5.4.99.18), encoded by purE.
- L-Aspartate + Carbamoyl phosphate => N-Carbamoyl-L-aspartate + H+ + Phosphate in the cytosol. Aspartate carbamoyltransferase (EC 2.1.3.2), encoded by G464_RS0101710 and pyrB.
- (S)-Dihydroorotate + H2O <=> N-Carbamoyl-L-aspartate + H+ in the cytosol. Dihydroorotase (EC 3.5.2.3), encoded by G464_RS0101705.
- ATP + L-Glutamine + H2O + UTP => ADP + CTP + L-Glutamate + 2 H+ + Phosphate in the cytosol. CTP synthase (glutamine) (EC 6.3.4.2), encoded by G464_RS0100045.
- (S)-Dihydroorotate + Ubiquinone-8 => Orotate + Ubiquinol-8 in the cytosol. Dihydoorotic acid dehydrogenase (quinone8), encoded by G464_RS0105725.
- Orotidine 5'-phosphate + Diphosphate <=> Orotate + 5-Phospho-alpha-D-ribose 1-diphosphate in the cytosol. Orotate phosphoribosyltransferase (EC 2.4.2.10), encoded by pyrE.
- L-Glutamine + H2O + 5-Phospho-alpha-D-ribose 1-diphosphate => L-Glutamate + Diphosphate + 5-Phospho-beta-D-ribosylamine in the cytosol. Glutamine phosphoribosyldiphosphate amidotransferase (EC 2.4.2.14), encoded by hisH or purF.
- ATP + Glycine + 5-Phospho-beta-D-ribosylamine <=> ADP + N1-(5-Phospho-D-ribosyl)glycinamide + H+ + Phosphate in the cytosol. Phosphoribosylglycinamide synthase (EC 6.3.4.13), encoded by purD.
- ATP + Formate + N1-(5-Phospho-D-ribosyl)glycinamide => ADP + N2-Formyl-N1-(5-phospho-D-ribosyl)glycinamide + H+ + Phosphate in the cytosol. GAR transformylase-T (EC 2.1.2.-), encoded by purT.
- ATP + N2-Formyl-N1-(5-phospho-D-ribosyl)glycinamide + L-Glutamine + H2O => ADP + 2-(Formamido)-N1-(5-phospho-D-ribosyl)acetamidine + L-Glutamate + H+ + Phosphate in the cytosol. Phosphoribosylformylglycinamidine synthase (EC 6.3.5.3), encoded by G464_RS0105095.
- (S)-Dihydroorotate + Menaquinone 8 => Menaquinol 8 + Orotate in the cytosol. Dihydroorotic acid (menaquinone-8), encoded by G464_RS0105725.
- (S)-Dihydroorotate + O2 => Hydrogen peroxide + Orotate in the cytosol. Dihydoorotic acid dehydrogenase  irreversible (EC 1.3.99.11), encoded by G464_RS0105725 or G464_RS0105975.
- H2O + IMP + NAD+ => H+ + NADH + Xanthosine 5'-phosphate in the cytosol. IMP dehydrogenase (EC 1.1.1.205), encoded by G464_RS0101365.
- ATP + Ammonium + Xanthosine 5'-phosphate => AMP + GMP + 2 H+ + Diphosphate in the cytosol. GMP synthase (EC 6.3.5.2), encoded by G464_RS0104645.
- ATP + L-Glutamine + H2O + Xanthosine 5'-phosphate => AMP + L-Glutamate + GMP + 2 H+ + Diphosphate in the cytosol. GMP synthase (EC 6.3.5.2), encoded by G464_RS0104645 or guaA.
- H+ + Orotidine 5'-phosphate => CO2 + UMP in the cytosol. Orotidine-5'-phosphate decarboxylase (EC 4.1.1.23), encoded by pyrF.
- 5-amino-1-(5-phospho-D-ribosyl)imidazole-4-carboxylate + L-Aspartate + ATP => (S)-2-[5-Amino-1-(5-phospho-D-ribosyl)imidazole-4-carboxamido]succinate + ADP + H+ + Phosphate in the cytosol. Phosphoribosylaminoimidazolesuccinocarboxamide synthase (EC 6.3.2.6), encoded by purC.